One subsystem of The Consensus Genome-Scale Metabolic Model of Yeast (hongzhonglu/digital_cell_course), a genome-scale metabolic model of Saccharomyces cerevisiae S288C: 3 reactions and 2 genes.

reaction | equation | compartment | EC | gene rule | PMID
2-methylcitrate synthase | H2O + oxaloacetate + propionyl-CoA => 2-methylcitrate + coenzyme A + H+ | mitochondrion | 2.3.3.1 | CIT3 | 16332871
methylisocitrate lyase | (2S,3R)-3-hydroxybutane-1,2,3-tricarboxylic acid => pyruvate + succinate | mitochondrion | 4.1.3.30 | ICL2 | 16332871
methylglyoxal synthase | dihydroxyacetone phosphate => methylglyoxal + phosphate | cytoplasm | - | - | -

Genes: CIT3, ICL2

Subsystem: Propanoate metabolism